One subsystem of AGORA2 Enterococcus faecalis V587, a genome-scale metabolic model of Enterococcus faecalis V587, version 2.01: 3 reactions and 1 gene.

1. Myo-Inositol 1-Phosphatase, EC 3.1.3.25
   H2O + 1D-myo-inositol 1-phosphate(2-) → myo-inositol + phosphate  (cytosol)
   Genes: UCK_RS15515

2. Myo-Inositol 3-Phosphatase, EC 3.1.3.25
   H2O + 1D-myo-inositol 3-phosphate(2-) → myo-inositol + phosphate  (cytosol)
   Genes: UCK_RS15515

3. Myo-Inositol 4-Phosphatase, EC 3.1.3.25
   H2O + 1D-myo-inositol 4-phosphate(2-) → myo-inositol + phosphate  (cytosol)
   Genes: UCK_RS15515

Subsystem: Inositol phosphate metabolism